AGORA2 Staphylococcus aureus subsp aureus CIG1165: Purine synthesis
Organism: Staphylococcus aureus subsp aureus CIG1165
11 reactions and 12 genes.

1. adenylsuccinate lyase, EC 4.3.2.2
   N6-(1,2-Dicarboxyethyl)-AMP <-> AMP + Fumarate  (cytosol)
   Genes: DH41_RS16775
   Rhea 16856; KEGG R01083; MetaNetX MNXR95493

2. adenylosuccinate lyase, EC 4.3.2.2
   (S)-2-[5-Amino-1-(5-phospho-D-ribosyl)imidazole-4-carboxamido]succinate <-> 5-Amino-1-(5-Phospho-D-ribosyl)imidazole-4-carboxamide + Fumarate  (cytosol)
   Genes: DH41_RS16775
   MetaNetX MNXR95494

3. Phosphoribosylaminoimidazolecarboxamide Formyltransferase, EC 2.1.2.3
   10-Formyltetrahydrofolate + 5-Amino-1-(5-Phospho-D-ribosyl)imidazole-4-carboxamide <-> 5-Formamido-1-(5-phospho-D-ribosyl)imidazole-4-carboxamide + 5,6,7,8-Tetrahydrofolate  (cytosol)
   Genes: 931434.3.1524_12.peg
   Rhea 22195; KEGG R04560; MetaNetX MNXR95639

4. IMP Cyclohydrolase, EC 2.1.2.3, 3.5.4.10
   Water + IMP <-> 5-Formamido-1-(5-phospho-D-ribosyl)imidazole-4-carboxamide  (cytosol)
   Genes: 931434.3.1524_12.peg
   Rhea 18448; KEGG R01127; MetaNetX MNXR100783

5. Glutamine Phosphoribosyldiphosphate Amidotransferase, EC 2.4.2.14
   L-glutamine + Water + 5-Phospho-alpha-D-ribose 1-diphosphate -> L-glutamate + Diphosphate + 5-Phospho-beta-D-ribosylamine  (cytosol)
   Genes: 931434.3.1521.peg
   Rhea 14908; KEGG R01072; MetaNetX MNXR100287

6. phosphoribosylglycinamide synthetase, EC 6.3.4.13
   ATP + Glycine + 5-Phospho-beta-D-ribosylamine -> ADP + N1-(5-Phospho-D-ribosyl)glycinamide + proton + hydrogenphosphate  (cytosol)
   Genes: 931434.3.1525.peg
   MetaNetX MNXR69784

7. phosphoribosylglycinamide formyltransferase, irreversible, EC 2.1.2.2
   10-Formyltetrahydrofolate + N1-(5-Phospho-D-ribosyl)glycinamide -> N2-Formyl-N1-(5-phospho-D-ribosyl)glycinamide + proton + 5,6,7,8-Tetrahydrofolate  (cytosol)
   Genes: 931434.3.1523_3.peg
   MetaNetX MNXR2551

8. Phosphoribosylformylglycinamidine Synthase, EC 6.3.5.3
   ATP + N2-Formyl-N1-(5-phospho-D-ribosyl)glycinamide + L-glutamine + Water -> ADP + 2-(Formamido)-N1-(5-phospho-D-ribosyl)acetamidine + L-glutamate + proton + hydrogenphosphate  (cytosol)
   Genes: 931434.3.1518_7.peg or 931434.3.1519_6.peg or 931434.3.1520_5.peg
   MetaNetX MNXR103165

9. phosphoribosylaminoimidazole synthase, EC 6.3.3.1
   ATP + 2-(Formamido)-N1-(5-phospho-D-ribosyl)acetamidine -> ADP + 5-amino-1-(5-phospho-D-ribosyl)imidazole + 2 proton + hydrogenphosphate  (cytosol)
   Genes: 931434.3.1522_8.peg
   MetaNetX MNXR103157

10. Phosphoribosylaminoimidazole carboxylase, EC 4.1.1.21
   5-amino-1-(5-phospho-D-ribosyl)imidazole + ATP + Bicarbonate -> 5-amino-1-(5-phospho-D-ribosyl)imidazole-4-carboxylate + ADP + proton + hydrogenphosphate  (cytosol)
   Genes: 931434.3.1515_22.peg or 931434.3.1516_15.peg
   MetaNetX MNXR79878

11. phosphoribosylaminoimidazolesuccinocarboxamide synthase, EC 6.3.2.6
   5-amino-1-(5-phospho-D-ribosyl)imidazole-4-carboxylate + L-aspartate + ATP -> (S)-2-[5-Amino-1-(5-phospho-D-ribosyl)imidazole-4-carboxamido]succinate + ADP + proton + hydrogenphosphate  (cytosol)
   Genes: 931434.3.1517_10.peg
   MetaNetX MNXR103158

Genes: DH41_RS16775, 931434.3.1524_12.peg, 931434.3.1515_22.peg, 931434.3.1516_15.peg, 931434.3.1523_3.peg, 931434.3.1521.peg, 931434.3.1525.peg, 931434.3.1522_8.peg, 931434.3.1517_10.peg, 931434.3.1518_7.peg, 931434.3.1519_6.peg, 931434.3.1520_5.peg